One subsystem of UTI89 (PaulineGHG/aucomana), a genome-scale metabolic model of an organism or community that the file does not name: 3 reactions and 8 genes.

1. ATP:methylphosphonate 5-triphosphoribosyltransferase
   ATP + methylphosphonate → α-D-ribose-1-methylphosphonate-5-triphosphate + adenine  (cytosol)
   Genes: (UTI89_C4691) or (UTI89_C4696)

2. RXN0-6734
   S-adenosyl-L-methionine + α-D-ribose-1-methylphosphonate 5-phosphate + a reduced unknown two electron carrier → 5-phospho-α-D-ribose 1,2-cyclic phosphate + methane + 5'-deoxyadenosine + H+ + L-methionine + an oxidized unknown electron carrier  (cytosol)
   Genes: (UTI89_C4690) or (UTI89_C4693) or (UTI89_C4691) or (UTI89_C4692) or (UTI89_C4696) or (UTI89_C4694) or (UTI89_C4695)

3. phosphoribosyl 1,2-cyclic phosphodiesterase
   5-phospho-α-D-ribose 1,2-cyclic phosphate + H2O → H+ + α-D-ribose 1,5-bisphosphate  (cytosol)
   Genes: UTI89_C4687

Subsystem: methylphosphonate degradation I